One subsystem of EMBL GEMs Actinomyces urogenitalis DSM 15434, a genome-scale metabolic model of Actinomyces urogenitalis DSM 15434: 54 reactions and 30 genes.
The model file names no subsystems; reactions are grouped by the subsystem or pathway that their identifiers have in BiGG, VMH, KEGG or MetaCyc, so a group may be only a fragment of its pathway.

reaction | equation | compartment | EC | gene rule | PMID
D-alanine-D-alanine ligase (reversible) | 2 D-Alanine + ATP ⇌ ADP + D-Alanyl-D-alanine + H+ + Phosphate | cytosol | 6.3.2.4 | WP_006547851.1 or CYJ26_RS02215 [WP_006549460_1] | -
UDP-N-acetylmuramoyl-L-alanyl-D-glutamyl-meso-2,6-diaminopimeloyl-D-alanyl-D-alanine synthetase | D-Alanyl-D-alanine + ATP + UDP-N-acetylmuramoyl-L-alanyl-D-gamma-glutamyl-meso-2,6-diaminopimelate → ADP + H+ + Phosphate + UDP-N-acetylmuramoyl-L-alanyl-D-glutamyl-meso-2,6-diaminopimeloyl-D-alanyl-D-alanine | cytosol | 6.3.2.10 | WP_006548762.1 | -
Phospho-N-acetylmuramoyl-pentapeptide-transferase (meso-2,6-diaminopimelate) | Undecaprenyl phosphate + UDP-N-acetylmuramoyl-L-alanyl-D-glutamyl-meso-2,6-diaminopimeloyl-D-alanyl-D-alanine → Undecaprenyl-diphospho-N-acetylmuramoyl-L-alanyl-D-glutamyl-meso-2,6-diaminopimeloyl-D-alanyl-D-alanine + UMP | cytosol | 2.7.8.13 | WP_006548763.1 | -
UDP-N-acetylglucosamine-N-acetylmuramyl-(pentapeptide)pyrophosphoryl-undecaprenol N-acetylglucosamine transferase | UDP-N-acetyl-D-glucosamine + Undecaprenyl-diphospho-N-acetylmuramoyl-L-alanyl-D-glutamyl-meso-2,6-diaminopimeloyl-D-alanyl-D-alanine → H+ + Undecaprenyl-diphospho-N-acetylmuramoyl-(N-acetylglucosamine)-L-ala-D-glu-meso-2,6-diaminopimeloyl-D-ala-D-ala + UDP | cytosol | 2.4.1.227 | WP_006548766.1 | -
Fatty-acid-CoA ligase (decanoate transport via vectoral Co-A coupling) | ATP [cytosol] + Coenzyme A [cytosol] + Decanoate (n-C10:0) [periplasm] + H+ [periplasm] → AMP [cytosol] + Decanoyl-CoA (n-C10:0CoA) [cytosol] + H+ [cytosol] + Diphosphate [cytosol] | several | - | CYJ26_RS04555 [WP_006548749_1] | -
Fatty-acid-CoA thioesterase (decanoate) | Decanoyl-CoA (n-C10:0CoA) + H2O → Coenzyme A + Decanoate (n-C10:0) + H+ | cytosol | 3.1.2.2 | CYJ26_RS05640 [WP_006548606_1] | -
Fatty-acid-CoA ligase (dodecanoate transport via vectoral Co-A coupling) | ATP [cytosol] + Coenzyme A [cytosol] + Dodecanoate (n-C12:0) [periplasm] + H+ [periplasm] → AMP [cytosol] + Dodecanoyl-CoA (n-C12:0CoA) [cytosol] + H+ [cytosol] + Diphosphate [cytosol] | several | - | CYJ26_RS04555 [WP_006548749_1] | -
Fatty-acid-CoA thioesterase (dodecanoate) | Dodecanoyl-CoA (n-C12:0CoA) + H2O → Coenzyme A + Dodecanoate (n-C12:0) + H+ | cytosol | 3.1.2.2 | CYJ26_RS05640 [WP_006548606_1] | -
Fatty-acid-CoA ligase (tetradecanoate transport via vectoral Co-A coupling) | ATP [cytosol] + Coenzyme A [cytosol] + H+ [periplasm] + Tetradecanoate (n-C14:0) [periplasm] → AMP [cytosol] + H+ [cytosol] + Diphosphate [cytosol] + Tetradecanoyl-CoA (n-C14:0CoA) [cytosol] | several | - | CYJ26_RS04555 [WP_006548749_1] | -
Fatty-acid-CoA thioesterase (tetradecanoate) | H2O + Tetradecanoyl-CoA (n-C14:0CoA) → Coenzyme A + H+ + Tetradecanoate (n-C14:0) | cytosol | 3.1.2.2 | CYJ26_RS05640 [WP_006548606_1] | -
Fatty-acid-CoA ligase (tetradecenoate transport via vectoral Co-A coupling) | ATP [cytosol] + Coenzyme A [cytosol] + H+ [periplasm] + Tetradecenoate (n-C14:1) [periplasm] → AMP [cytosol] + H+ [cytosol] + Diphosphate [cytosol] + Tetradecenoyl-CoA (n-C14:1CoA) [cytosol] | several | - | CYJ26_RS04555 [WP_006548749_1] | -
Fatty-acid-CoA thioesterase (tetradecenoate) | H2O + Tetradecenoyl-CoA (n-C14:1CoA) → Coenzyme A + H+ + Tetradecenoate (n-C14:1) | cytosol | - | CYJ26_RS05640 [WP_006548606_1] | -
Fatty-acid-CoA ligase (hexadecanoate transport via vectoral Co-A coupling) | ATP [cytosol] + Coenzyme A [cytosol] + H+ [periplasm] + Hexadecanoate (n-C16:0) [periplasm] → AMP [cytosol] + H+ [cytosol] + Palmitoyl-CoA (n-C16:0CoA) [cytosol] + Diphosphate [cytosol] | several | - | CYJ26_RS04555 [WP_006548749_1] | -
Fatty-acid-CoA thioesterase (hexadecanoate) | H2O + Palmitoyl-CoA (n-C16:0CoA) → Coenzyme A + H+ + Hexadecanoate (n-C16:0) | cytosol | 3.1.2.22 | CYJ26_RS05640 [WP_006548606_1] | -
Fatty-acid-CoA ligase (hexadecenoate transport via vectoral Co-A coupling) | ATP [cytosol] + Coenzyme A [cytosol] + H+ [periplasm] + Hexadecenoate (n-C16:1) [periplasm] → AMP [cytosol] + H+ [cytosol] + Hexadecenoyl-CoA (n-C16:1CoA) [cytosol] + Diphosphate [cytosol] | several | - | CYJ26_RS04555 [WP_006548749_1] | -
Fatty-acid-CoA thioesterase (hexadecenoate) | H2O + Hexadecenoyl-CoA (n-C16:1CoA) → Coenzyme A + H+ + Hexadecenoate (n-C16:1) | cytosol | - | CYJ26_RS05640 [WP_006548606_1] | -
Fatty-acid-CoA ligase (octadecanoate transport via vectoral Co-A coupling) | ATP [cytosol] + Coenzyme A [cytosol] + H+ [periplasm] + Octadecanoate (n-C18:0) [periplasm] → AMP [cytosol] + H+ [cytosol] + Diphosphate [cytosol] + Stearoyl-CoA (n-C18:0CoA) [cytosol] | several | - | CYJ26_RS04555 [WP_006548749_1] | -
Fatty-acid-CoA thioesterase (octadecanoate) | H2O + Stearoyl-CoA (n-C18:0CoA) → Coenzyme A + H+ + Octadecanoate (n-C18:0) | cytosol | 3.1.2.2 | CYJ26_RS05640 [WP_006548606_1] | -
Acyl-[acyl-carrier-protein] synthetase  (n-C18:0) | Acyl carrier protein + ATP + Octadecanoate (n-C18:0) → AMP + Octadecanoyl-ACP (n-C18:0ACP) + Diphosphate | cytosol | 6.2.1.20 | - | -
Fatty-acid-CoA ligase (octadecenoate transport via vectoral Co-A coupling) | ATP [cytosol] + Coenzyme A [cytosol] + H+ [periplasm] + Octadecenoate (n-C18:1) [periplasm] → AMP [cytosol] + H+ [cytosol] + Octadecenoyl-CoA (n-C18:1CoA) [cytosol] + Diphosphate [cytosol] | several | - | CYJ26_RS04555 [WP_006548749_1] | -
Fatty-acid-CoA thioesterase (octadecenoate) | H2O + Octadecenoyl-CoA (n-C18:1CoA) → Coenzyme A + H+ + Octadecenoate (n-C18:1) | cytosol | - | CYJ26_RS05640 [WP_006548606_1] | -
Fatty-acid-CoA ligase (hexanoate transport via vectoral Co-A coupling) | ATP [cytosol] + Coenzyme A [cytosol] + H+ [periplasm] + Hexanoate (n-C6:0) [periplasm] → AMP [cytosol] + H+ [cytosol] + Hexanoyl-CoA (n-C6:0CoA) [cytosol] + Diphosphate [cytosol] | several | - | CYJ26_RS04555 [WP_006548749_1] | -
Fatty-acid-CoA thioesterase (hexanoate) | H2O + Hexanoyl-CoA (n-C6:0CoA) → Coenzyme A + H+ + Hexanoate (n-C6:0) | cytosol | - | CYJ26_RS05640 [WP_006548606_1] | -
Fatty-acid-CoA ligase (octanoate transport via vectoral Co-A coupling) | ATP [cytosol] + Coenzyme A [cytosol] + H+ [periplasm] + Octanoate (n-C8:0) [periplasm] → AMP [cytosol] + H+ [cytosol] + Octanoyl-CoA (n-C8:0CoA) [cytosol] + Diphosphate [cytosol] | several | - | CYJ26_RS04555 [WP_006548749_1] | -
Fatty-acid-CoA thioesterase (octanoate) | H2O + Octanoyl-CoA (n-C8:0CoA) → Coenzyme A + H+ + Octanoate (n-C8:0) | cytosol | - | CYJ26_RS05640 [WP_006548606_1] | -
Glucosamine-1-phosphate N-acetyltransferase | Acetyl-CoA + D-Glucosamine 1-phosphate → N-Acetyl-D-glucosamine 1-phosphate + Coenzyme A + H+ | cytosol | 2.3.1.157 | WP_040319795.1 or WP_048679342.1 | -
UDP-N-acetylglucosamine diphosphorylase | N-Acetyl-D-glucosamine 1-phosphate + H+ + UTP → Diphosphate + UDP-N-acetyl-D-glucosamine | cytosol | 2.7.7.23 | WP_040319795.1 or WP_048679342.1 | -
UDP-N-acetylglucosamine 1-carboxyvinyltransferase | Phosphoenolpyruvate + UDP-N-acetyl-D-glucosamine → Phosphate + UDP-N-acetyl-3-O-(1-carboxyvinyl)-D-glucosamine | cytosol | 2.5.1.7 | WP_006549456.1 | -
UDP-N-acetylenolpyruvoylglucosamine reductase | H+ + Nicotinamide adenine dinucleotide phosphate - reduced + UDP-N-acetyl-3-O-(1-carboxyvinyl)-D-glucosamine → Nicotinamide adenine dinucleotide phosphate + UDP-N-acetylmuramate | cytosol | 1.3.1.98 | WP_006548350.1 | -
UDP-N-acetylmuramoyl-L-alanine synthetase | L-Alanine + ATP + UDP-N-acetylmuramate → ADP + H+ + Phosphate + UDP-N-acetylmuramoyl-L-alanine | cytosol | 6.3.2.8 | WP_006548767.1 | -
UDP-N-acetylmuramoyl-L-alanyl-D-glutamate synthetase | ATP + D-Glutamate + UDP-N-acetylmuramoyl-L-alanine → ADP + H+ + Phosphate + UDP-N-acetylmuramoyl-L-alanyl-D-glutamate | cytosol | 6.3.2.9 | WP_006548764.1 | -
UDP-N-acetylmuramoyl-L-alanyl-D-glutamyl-meso-2,6-diaminopimelate synthetase | Meso-2,6-Diaminoheptanedioate + ATP + UDP-N-acetylmuramoyl-L-alanyl-D-glutamate → ADP + H+ + Phosphate + UDP-N-acetylmuramoyl-L-alanyl-D-gamma-glutamyl-meso-2,6-diaminopimelate | cytosol | 6.3.2.13 | WP_006547975.1 or WP_006548761.1 or WP_006548958.1 | -
Alpha-D-glucose cytidylyltransferase | CTP + D-Glucose 1-phosphate + H+ ⇌ Diphosphate + CDP-glucose | cytosol | 2.7.7.33 | - | -
CDP glucose 4 6 dehydratase | CDP-glucose → H2O + CDP-4-dehydro-6-deoxy-D-glucose | cytosol | 4.2.1.45 | - | -
CDP 4 dehydro 6 deoxyglucose reductase | H+ + Nicotinamide adenine dinucleotide - reduced + CDP-4-dehydro-6-deoxy-D-glucose → H2O + Nicotinamide adenine dinucleotide + CDP-4-dehydro-3-6-dideoxy-D-glucose | cytosol | - | - | -
CDP abequose synthase | H+ + Nicotinamide adenine dinucleotide - reduced + CDP-4-dehydro-3-6-dideoxy-D-glucose → Nicotinamide adenine dinucleotide + CDP-abequose | cytosol | - | - | -
Glucose-1-phosphate thymidylyltransferase | DTTP + D-Glucose 1-phosphate + H+ → DTDPglucose + Diphosphate | cytosol | 2.7.7.24 | WP_006549059.1 or WP_081449200.1 | -
DTDPglucose 4,6-dehydratase | DTDPglucose → DTDP-4-dehydro-6-deoxy-D-glucose + H2O | cytosol | 4.2.1.46 | rfbB [WP_006549035_1] or CYJ26_RS03485 [WP_006549043_1] | -
DTDP-4-dehydrorhamnose 3,5-epimerase | DTDP-4-dehydro-6-deoxy-D-glucose → DTDP-4-dehydro-6-deoxy-L-mannose | cytosol | 5.1.3.13 | - | -
DTDP-4-dehydrorhamnose reductase | DTDP-4-dehydro-6-deoxy-L-mannose + H+ + Nicotinamide adenine dinucleotide phosphate - reduced → DTDP-L-rhamnose + Nicotinamide adenine dinucleotide phosphate | cytosol | 1.1.1.133 | WP_040319754.1 | -
UTP-glucose-1-phosphate uridylyltransferase (irreversible) | D-Glucose 1-phosphate + H+ + UTP → Diphosphate + UDPglucose | cytosol | 2.7.7.9 | CYJ26_RS03890 [WP_006548961_1] or WP_006549677.1 or WP_040319795.1 | -
UDPglucose 6-dehydrogenase | H2O + 2 Nicotinamide adenine dinucleotide + UDPglucose → 3 H+ + 2 Nicotinamide adenine dinucleotide - reduced + UDP-D-glucuronate | cytosol | 1.1.1.22 | CYJ26_RS03555 [WP_006549028_1] | -
Glutamine-fructose-6-phosphate transaminase | D-Fructose 6-phosphate + L-Glutamine → D-Glucosamine 6-phosphate + L-Glutamate | cytosol | 2.6.1.16 | glmS [WP_006548419_1] | -
Phosphoglucosamine mutase | D-Glucosamine 1-phosphate ⇌ D-Glucosamine 6-phosphate | cytosol | 5.4.2.10 | - | -
Glutamate racemase | D-Glutamate ⇌ L-Glutamate | cytosol | 5.1.1.3 | WP_006549369.1 | -
Mannose-1-phosphate guanylyltransferase (GDP) | GDP + H+ + D-Mannose 1-phosphate → GDP-D-mannose + Phosphate | cytosol | 2.7.7.22 | WP_006548559.1 | -
Myo-inositol 1-phosphatase | H2O + 1D-myo-Inositol 1-phosphate → Myo-Inositol + Phosphate | cytosol | 3.1.3.25 | CYJ26_RS09925 [WP_006547768_1] | -
Murein polymerizing transglycosylase | 2 Undecaprenyl-diphospho-N-acetylmuramoyl-(N-acetylglucosamine)-L-ala-D-glu-meso-2,6-diaminopimeloyl-D-ala-D-ala → 2 H+ + Two linked disacharide pentapeptide murein units (uncrosslinked, middle of chain) + 2 Undecaprenyl diphosphate | extracellular space | - | WP_006547978.1 | -
Murein crosslinking transpeptidase 1A:(A2pm->D-ala) (periplasm) | Two linked disacharide pentapeptide murein units (uncrosslinked, middle of chain) → D-Alanine + Two disacharide linked murein units, pentapeptide crosslinked tetrapeptide (A2pm->D-ala) (middle of chain) | extracellular space | - | WP_006547978.1 | -
Murein crosslinking transpeptidase 1B:(A2pm->A2pm) (periplasm) | Two linked disacharide pentapeptide murein units (uncrosslinked, middle of chain) → D-Alanyl-D-alanine + Two disacharide linked murein units, pentapeptide corsslinked tripeptide (A2pm->A2pm) (middle of chain) | extracellular space | - | WP_006547978.1 | -
Murein polymerizing transglycosylase 2 (three linked units) | Two linked disacharide pentapeptide murein units (uncrosslinked, middle of chain) + Undecaprenyl-diphospho-N-acetylmuramoyl-(N-acetylglucosamine)-L-ala-D-glu-meso-2,6-diaminopimeloyl-D-ala-D-ala → H+ + Three linked disacharide pentapeptide murein units (uncrosslinked, middle of chain) + Undecaprenyl diphosphate | extracellular space | - | WP_006547978.1 | -
Murein crosslinking transpeptidase 1A:(A2pm->D-ala) (periplasm) | Three linked disacharide pentapeptide murein units (uncrosslinked, middle of chain) → 2 D-Alanine + Three disacharide linked murein units (pentapeptide crosslinked tetrapeptide (A2pm->D-ala) tetrapeptide corsslinked tetrapeptide (A2pm->D-ala)) (middle of chain) | extracellular space | - | WP_006547978.1 | -
O-antigen Acetyl-Transferase | Acetyl-CoA + Undecaprenyl diphosphate galactose-rhamnose-mannose-abequose → Coenzyme A + Undecaprenyl diphosphate galactose-rhamnose-mannose-abequose-acetyl | cytosol | - | - | -
Undecaprenyl-diphosphatase | H2O + Undecaprenyl diphosphate → H+ + Phosphate + Undecaprenyl phosphate | cytosol | - | CYJ26_RS03240 [WP_006549094_1] | -

Subsystem: Cell Envelope Biosynthesis